One subsystem of AGORA2 Streptococcus mutans N34, a genome-scale metabolic model of Streptococcus mutans N34, version 2.01: 6 reactions and 3 genes.

1. 4-(cytidine 5-diphospho)-2-C-methyl-D-erythritol kinase, EC 2.7.1.148
   4-(cytidine 5-diphospho)-2-C-methyl-D-erythritol + ATP -> 2-phospho-4-(cytidine 5-diphospho)-2-C-methyl-D-erythritol + ADP + H+  (cytosol)
   Genes: SMU66_RS05130
   MetaNetX MNXR1102

2. Hexaprenyl-pyrophosphate-synthase, EC 2.5.1.83
   Farnesyl diphosphate + 3 Isopentenyl diphosphate -> all-trans-Hexaprenyl diphosphate + 3 Diphosphate  (cytosol)
   MetaNetX MNXR57406

3. trans-hexaprenyltranstransferase, EC 2.5.1.30
   all-trans-Hexaprenyl diphosphate + Isopentenyl diphosphate -> all-trans-Heptaprenyl diphosphate + Diphosphate  (cytosol)
   MetaNetX MNXR69238

4. all-trans-Heptaprenyltransferase, EC 2.5.1.90
   all-trans-Heptaprenyl diphosphate + Isopentenyl diphosphate -> all-trans-Octaprenyl diphosphate + Diphosphate  (cytosol)
   MetaNetX MNXR74518

5. dimethylallyl-diphosphate:leachianone-G 2-dimethylallyltransferase
   Dimethylallyl diphosphate + Leachianone G <-> Diphosphate + Sophoraflavanone G  (cytosol)
   Genes: SMU66_RS08065

6. S-prenyl-L-cysteine:oxygen oxidoreductase
   H2O + O2 + Prenyl-L-cysteine -> L-cysteine + Hydrogen peroxide + Prenal  (cytosol)
   Genes: msrA

Genes: SMU66_RS05130, SMU66_RS08065, msrA

Subsystem: Terpenoid backbone biosynthesis